Lactobacillus rhamnosus L34 (Tjmoutinho/Lactobacillus): Propanoate metabolism
Organism: Lacticaseibacillus rhamnosus
8 reactions and 11 genes.
The model file names no subsystems; reactions are grouped by the subsystem or pathway that their identifiers have in BiGG, VMH, KEGG or MetaCyc, so a group may be only a fragment of its pathway.

1. (S)-2-Methyl-3-oxopropanoyl-CoA:pyruvate carboxyltransferase (rxn00678_c), EC 2.1.3.1
   Pyruvate + D-methylmalonyl-CoA ⇌ Oxaloacetate + Propionyl-CoA  (cytosol)
   Genes: 1390384_._3_._peg_._391

2. Malonyl-CoA:pyruvate carboxytransferase (rxn00258_c), EC 2.1.3.1
   Pyruvate + Malonyl-CoA ⇌ Acetyl-CoA + Oxaloacetate  (cytosol)
   Genes: 1390384_._3_._peg_._391

3. propanoyl-CoA:formate C-propanoyltransferase (rxn04794_c), EC 2.3.1.-, 2.3.1.54
   CoA + 2-Oxobutyrate ⇌ Formate + Propionyl-CoA  (cytosol)
   Genes: 1390384_._3_._peg_._428

4. propanoyl-CoA:phosphate propanoyltransferase (rxn00670_c), EC 2.3.1.-, 2.3.1.222, 2.3.1.8
   Phosphate + Propionyl-CoA ⇌ CoA + Propionyl phosphate  (cytosol)
   Genes: 1390384_._3_._peg_._881

5. ATP:propanoate phosphotransferase (rxn00985_c), EC 2.7.2.1, 2.7.2.15
   ATP + Propionate ⇌ ADP + Propionyl phosphate  (cytosol)
   Genes: 1390384_._3_._peg_._1374 or 1390384_._3_._peg_._2359

6. 3-oxopropanoate:NADP+ oxidoreductase (CoA-malonylating) (rxn00532_c), EC 1.2.1.-, 1.2.1.18, 1.2.1.75
   NADP + CoA + 3-Oxopropanoate ⇌ NADPH + H+ + Malonyl-CoA  (cytosol)
   Genes: 1390384_._3_._peg_._2291

7. (S)-Methylmalonyl-CoA hydrolase (rxn01995_c), EC 3.1.2.17
   H2O + D-methylmalonyl-CoA ⇌ CoA + H+ + Methylmalonate  (cytosol)
   Genes: 1390384_._3_._peg_._1151

8. 2-Hydroxybutyrate:NAD+ oxidoreductase (rxn00741_c), EC 1.1.1.27
   NAD + 2-Hydroxybutyrate ⇌ NADH + H+ + 2-Oxobutyrate  (cytosol)
   Genes: 1390384_._3_._peg_._1703 or 1390384_._3_._peg_._1777 or 1390384_._3_._peg_._2709 or 1390384_._3_._peg_._526

Genes: 1390384_._3_._peg_._391, 1390384_._3_._peg_._428, 1390384_._3_._peg_._2291, 1390384_._3_._peg_._881, 1390384_._3_._peg_._1374, 1390384_._3_._peg_._2359, 1390384_._3_._peg_._1151, 1390384_._3_._peg_._1703, 1390384_._3_._peg_._1777, 1390384_._3_._peg_._2709, 1390384_._3_._peg_._526